One subsystem of Microcystis_aeruginosa_DIANCHI905_net_KBase_model (jackmeersman/ComputationalBiologyResearch), a genome-scale metabolic model of Microcystis aeruginosa FACHB-905 = DIANCHI905: 4 reactions and 4 genes.
The model file names no subsystems; reactions are grouped by the subsystem or pathway that their identifiers have in BiGG, VMH, KEGG or MetaCyc, so a group may be only a fragment of its pathway.

1. acetaldehyde:NAD+ oxidoreductase (CoA-acetylating), EC 1.2.1.10
   NAD + CoA + Acetaldehyde <=> NADH + Acetyl-CoA + H+  (cytosol_0)
   Genes: kb|g.25797.CDS.1186

2. L phenylalanine carboxy lyase phenylethylamine forming, EC 4.1.1.28, 4.1.1.53
   L-Phenylalanine + H+ => CO2 + Phenethylamine  (cytosol_0)
   Genes: kb|g.25797.CDS.2733

3. L-Phenylalanine:2-oxoglutarate aminotransferase, EC 2.6.1.1, 2.6.1.5, 2.6.1.57
   2-Oxoglutarate + L-Phenylalanine <=> L-Glutamate + Phenylpyruvate  (cytosol_0)
   Genes: kb|g.25797.CDS.783

4. Phenylpyruvate:oxygen oxidoreductase (hydroxylating,decarboxylating), EC 1.13.11.27
   O2 + Phenylpyruvate => CO2 + 2-Hydroxyphenylacetate  (cytosol_0)
   Genes: ((kb|g.25797.CDS.2658)) or ((kb|g.25797.CDS.2658))

Subsystem: Phenylalanine metabolism